# De Novo Triacylglycerol Biosynthesis TG(22:0/i-21:0/a-15:0) (SMP0036753, PW037655)

Organism: Homo sapiens
Category: Metabolic

## Description
A triglyceride (TG, triacylglycerol, TAG, or triacylglyceride) is an ester derived from glycerol and three fatty acids. Triglycerides are the main constituents of body fat in humans and other animals, as well as vegetable fat. They are also present in the blood to enable the bidirectional transference of adipose fat and blood glucose from the liver, and are a major component of human skin oils. (Wikipedia) De novo biosynthesis of triglycerides is also known as the phosphatidic acid pathway, and it is mainly associated with the liver and adipose tissue. All membrane-localized enzymes are coloured dark green in the image. First, dihydroxyacetone phosphate (or glycerone phosphate) from glycolysis is used by the cytosolic enzyme glycerol-3-phosphate dehydrogenase [NAD(+)] to synthesize sn-glycerol 3-phosphate. Second, the mitochondrial outer membrane enzyme glycerol-3-phosphate acyltransferase esterifies an acyl-group to the sn-1 position of sn-glycerol 3-phosphate to form 1-acyl-sn-glycerol 3-phosphate (lysophosphatidic acid or LPA). The next three steps are localized to the endoplasmic reticulum membrane. The enzyme 1-acyl-sn-glycerol-3-phosphate acyltransferase converts LPA into phosphatidic acid (1,2-diacyl-sn-glycerol 3-phosphate) by esterifying an acyl-group to the sn-2 position of the glycerol backbone. Next, magnesium-dependent phosphatidate phosphatase catalyzes the conversion of phosphatidic acid into diacylglycerol. Last, the enzyme diacylglycerol O-acyltransferase synthesizes triacylglycerol from diacylglycerol and a fatty acyl-CoA.

## Reactions and transport
1. NADH + Dihydroxyacetone phosphate + Hydrogen Ion => NAD + Glycerol 3-phosphate; enzyme: Glycerol-3-phosphate dehydrogenase [NAD(+)], cytoplasmic (GPD1)
2. Docosanoyl-CoA + Glycerol 3-phosphate => Coenzyme A + LPA(22:0/0:0); enzyme: Glycerol-3-phosphate acyltransferase 1, mitochondrial (GPAM)
3. Isoheneicosanoyl-CoA + LPA(22:0/0:0) => Coenzyme A + PA(22:0/i-21:0); enzyme: 1-acyl-sn-glycerol-3-phosphate acyltransferase alpha (AGPAT1)
4. Water + PA(22:0/i-21:0) => DG(22:0/i-21:0/0:0) + Phosphate; enzyme: Phosphatidate phosphatase LPIN1 (LPIN1)
5. Anteisopentadecanoyl-CoA + DG(22:0/i-21:0/0:0) => Coenzyme A + TG(22:0/i-21:0/a-15:0); enzyme: Diacylglycerol O-acyltransferase 1 (DGAT1)

## Linked pathways
Glycolysis via Dihydroxyacetone phosphate

## Proteins
Glycerol-3-phosphate acyltransferase 1, mitochondrial (GPAM, Q9HCL2); Glycerol-3-phosphate dehydrogenase [NAD(+)], cytoplasmic (GPD1, P21695); 1-acyl-sn-glycerol-3-phosphate acyltransferase alpha (AGPAT1, Q99943); Diacylglycerol O-acyltransferase 1 (DGAT1, O75907); Phosphatidate phosphatase LPIN1 (LPIN1, Q14693)

## Metabolites
Anteisopentadecanoyl-CoA; Coenzyme A; DG(22:0/i-21:0/0:0); Dihydroxyacetone phosphate; Docosanoyl-CoA; Glycerol 3-phosphate; Hydrogen Ion; Isoheneicosanoyl-CoA; LPA(22:0/0:0); NAD; NADH; PA(22:0/i-21:0); Phosphate; TG(22:0/i-21:0/a-15:0); Water

## References
PMID 18238778, PMID 21873652, PMID 16214399, PMID 8944226, PMID 24549054, PMID 7772607, PMID 14702039, PMID 17974005